AGORA2 Staphylococcus aureus subsp aureus MRGR3: genome-scale metabolic model of Staphylococcus aureus subsp aureus MRGR3 (version 2.01)
AGORA2 reconstructs the metabolism of human-associated microbes: drafts from KBase/ModelSEED refined with the DEMETER pipeline (Heinken et al. 2023, PMID 36658342).

The model has 1411 reactions, 1177 metabolites and 837 genes. Metabolites by compartment: cytosol 1008, extracellular space 169.

Subsystems (reactions, genes):
- Transport, extracellular: 188, 145
- Exchange/demand reaction: 186, 114
- Glycerophospholipid metabolism: 161, 23
- Fatty acid synthesis: 124, 10
- Cell wall biosynthesis: 74, 32
- Nucleotide interconversion: 67, 34
- Valine, leucine, and isoleucine metabolism: 34, 26
- Glycolysis/gluconeogenesis: 33, 34
- Ubiquinone and other terpenoid-quinone biosynthesis: 24, 11
- Arginine and proline metabolism: 24, 25
- Folate metabolism: 24, 18
- Citric acid cycle: 23, 21
- Pyrimidine synthesis: 23, 14
- Pyruvate metabolism: 22, 27
- Glycine, serine, alanine, and threonine metabolism: 22, 23
- Pentose phosphate pathway: 20, 17
- Methionine and cysteine metabolism: 19, 21
- Peptide metabolism: 18, 3
- Histidine metabolism: 16, 15
- Reactions with no subsystem: 15, 21
- Vitamin B2 metabolism: 14, 13
- Aminosugar metabolism: 13, 16
- Vitamin B12 metabolism: 12, 3
- CoA synthesis: 11, 11
- Purine synthesis: 11, 11
- Phenylalanine metabolism: 11, 11
- Purine catabolism: 10, 9
- Pyrimidine catabolism: 10, 4
- NAD metabolism: 10, 8
- Galactose metabolism: 9, 8
- Tryptophan metabolism: 9, 14
- Fatty acid oxidation: 9, 8
- Heme synthesis: 9, 9
- Thiamine metabolism: 9, 9
- Lysine metabolism: 8, 9
- Alanine and aspartate metabolism: 8, 8
- Drug metabolism: 7, 4
- Glutamate metabolism: 7, 8
- Terpenoid backbone biosynthesis: 7, 5
- Glyoxylate and dicarboxylate metabolism: 7, 10
- Glutathione metabolism: 6, 4
- Urea cycle: 6, 7
- Cholesterol metabolism: 6, 5
- Fructose and mannose metabolism: 6, 6
- Propanoate metabolism: 5, 7
- Butanoate metabolism: 5, 5
- Biotin metabolism: 5, 6
- Squalene and cholesterol synthesis: 5, 6
- Starch and sucrose metabolism: 5, 4
- Unassigned: 5, 4
- Beta-alanine metabolism: 4, 3
- Nucleotide salvage pathway: 4, 4
- Vitamin B6 metabolism: 3, 4
- Pentose and glucuronate interconversions: 3, 3
- Tetrahydrobiopterin metabolism: 3, 2
- Naphthalene degradation: 3, 1
- Inositol phosphate metabolism: 3, 1
- Tyrosine metabolism: 3, 4
- ROS detoxification: 3, 8
- Polycyclic aromatic hydrocarbon degradation: 2, 1
- Aminobenzoate degradation: 2, 2
- Methane metabolism: 2, 2
- Oxidative phosphorylation: 2, 5
- tRNA Charging: 2, 2
- Nitrogen metabolism: 2, 1
- Sulfur metabolism: 2, 4
- Benzoate degradation: 1, 1
- Miscellaneous: 1, 0
- Selenoamino acid metabolism: 1, 1
- Biosynthesis of siderophore group nonribosomal peptides: 1, 1
- Lipoate metabolism: 1, 2
- Others: 1, 1